AGORA2 Escherichia coli IAI1: Alanine and aspartate metabolism
Organism: Escherichia coli IAI1
12 reactions and 18 genes.

- L-alanine <-> D-alanine in the cytosol. Alanine Racemase (EC 5.1.1.1), encoded by 585034.5.1196.peg or 585034.5.4156.peg.
- 2 D-alanine + ATP -> ADP + D-Alanyl-D-alanine + proton + hydrogenphosphate in the cytosol. D-alanine--D-alanine ligase (EC 6.3.2.4), no gene assigned.
- D-alanine + Flavin adenine dinucleotide oxidized + Water -> Flavin adenine dinucleotide reduced + Ammonium + Pyruvate in the cytosol. D-Amino acid dehydrogenase (EC 1.4.99.1), encoded by ECIAI1_RS06165 or WP_001266908.1.
- N-acetyl-L-aspartate(2-) + Water -> Acetate + L-aspartate in the cytosol. N-Acetyl-L-Aspartate Amidohydrolase (EC 3.5.1.15), encoded by ECIAI1_RS09255.
- L-aspartate + ATP + L-citrulline -> AMP + N(omega)-(L-Arginino)succinate + proton + Diphosphate in the cytosol. Argininosuccinate Synthase (EC 6.3.4.5), encoded by 585034.5.3256_23.peg.
- N(omega)-(L-Arginino)succinate <-> L-arginine + Fumarate in the cytosol. Argininosuccinate Lyase (EC 4.3.2.1), encoded by 585034.5.1159_25.peg or 585034.5.4061_26.peg.
- L-aspartate + ATP + L-glutamine + Water -> AMP + L-asparagine + L-glutamate + proton + Diphosphate in the cytosol. Asparagine Synthase (Glutamine-Hydrolysing) (EC 6.3.5.4), encoded by 585034.5.642_11.peg.
- L-aspartate + ATP + Ammonium <-> ADP + L-asparagine + proton + hydrogenphosphate in the cytosol. L Aspartate ammonia ligase ADP forming, encoded by ECIAI1_RS15700.
- L-asparagine + Water -> L-aspartate + Ammonium in the cytosol. L-Asparagine Amidohydrolase / Cyanoamino Acid Metabolism / Nitrogen Metabolism Ec:3.5.1.1 Ec:3.5.1.38, encoded by 585034.5.1802_16.peg or 585034.5.3030_15.peg.
- L-aspartate + ATP + Ammonium -> AMP + L-asparagine + proton + Diphosphate in the cytosol. asparagine synthetase (EC 6.3.1.1), encoded by 585034.5.3840.peg.
- L-aspartate -> Fumarate + Ammonium in the cytosol. L-aspartase (EC 4.3.1.1), encoded by ECIAI1_RS21735 or WP_000069437.1.
- 2-Oxoglutarate + L-aspartate <-> L-glutamate + Oxaloacetate in the cytosol. Aspartate Transaminase (EC 2.6.1.1), encoded by 585034.5.1419.peg or 585034.5.4425.peg or 585034.5.955.peg.

Genes: 585034.5.1196.peg, 585034.5.4156.peg, 585034.5.1159_25.peg, 585034.5.4061_26.peg, 585034.5.3256_23.peg, 585034.5.642_11.peg, 585034.5.3840.peg, ECIAI1_RS15700, ECIAI1_RS21735, WP_000069437.1, 585034.5.1419.peg, 585034.5.4425.peg, 585034.5.955.peg, ECIAI1_RS06165, WP_001266908.1, ECIAI1_RS09255, 585034.5.1802_16.peg, 585034.5.3030_15.peg